MEint3119Balanced (celawson87/reverseEcology): Anaerobic benzoate metabolism|Isoleucine degradation|Acetyl-CoA fermentation to Butyrate|Polyhydroxybutyrate metabolism|Fatty acid degradation regulons|Butanol Biosynthesis|Carbonate Biomineralization|n-Phenylalkanoic acid degradation|Valine degradation
Organism: an organism or community that the file does not name
9 reactions and 1 gene.

1. (S)-3-Hydroxyisobutyryl-CoA hydro-lyase (rxn02949), EC 4.2.1.17
   H2O + Methacrylyl-CoA ⇌ (S)-3-Hydroxyisobutyryl-CoA  (cytoplasm)
   Genes: kb|g.236114.CDS.801

2. (S)-3-Hydroxytetradecanoyl-CoA hydro-lyase (rxn03241), EC 4.2.1.17, 4.2.1.74
   (S)-3-Hydroxytetradecanoyl-CoA ⇌ H2O + (2E)-Tetradecenoyl-CoA  (cytoplasm)
   Genes: kb|g.236114.CDS.801

3. (S)-Hydroxydecanoyl-CoA hydro-lyase (rxn03245), EC 4.2.1.17, 4.2.1.74
   (S)-Hydroxydecanoyl-CoA ⇌ H2O + (2E)-Decenoyl-CoA  (cytoplasm)
   Genes: kb|g.236114.CDS.801

4. (S)-3-Hydroxydodecanoyl-CoA hydro-lyase (rxn02911), EC 4.2.1.17, 4.2.1.74
   (S)-3-Hydroxydodecanoyl-CoA ⇌ H2O + (2E)-Dodecenoyl-CoA  (cytoplasm)
   Genes: kb|g.236114.CDS.801

5. (S)-3-Hydroxybutanoyl-CoA hydro-lyase (rxn02167), EC 4.2.1.17
   (S)-3-Hydroxybutyryl-CoA ⇌ Crotonyl-CoA + H2O  (cytoplasm)
   Genes: kb|g.236114.CDS.801

6. (S)-Hydroxyhexanoyl-CoA hydro-lyase (rxn03250), EC 4.2.1.17, 4.2.1.74
   (S)-Hydroxyhexanoyl-CoA ⇌ H2O + (2E)-Hexenoyl-CoA  (cytoplasm)
   Genes: kb|g.236114.CDS.801

7. (2S,3S)-3-Hydroxy-2-methylbutanoyl-CoA hydro-liase (rxn02934), EC 4.2.1.17
   2-methyl-3-hydroxy-butyryl-CoA ⇌ H2O + Tiglyl-CoA  (cytoplasm)
   Genes: kb|g.236114.CDS.801

8. (S)-3-Hydroxyhexadecanoyl-CoA hydro-lyase (rxn03240), EC 4.2.1.17, 4.2.1.74
   (S)-3-Hydroxyhexadecanoyl-CoA ⇌ H2O + (2E)-Hexadecenoyl-CoA  (cytoplasm)
   Genes: kb|g.236114.CDS.801

9. (S)-Hydroxyoctanoyl-CoA hydro-lyase (rxn03247), EC 4.2.1.17, 4.2.1.74
   (S)-Hydroxyoctanoyl-CoA ⇌ H2O + (2E)-Octenoyl-CoA  (cytoplasm)
   Genes: kb|g.236114.CDS.801